PHAs Metabolism in an organism or community that the file does not name
Subsystem of SRR9275004.asm1 (Gibbons-Lab/2021_microbiome_course_data), a genome-scale metabolic model of an organism or community that the file does not name. It holds 73 reactions and 1 gene.
The model file names no subsystems; reactions are grouped by the subsystem or pathway that their identifiers have in BiGG, VMH, KEGG or MetaCyc, so a group may be only a fragment of its pathway.

- 3 oxo 4Z decenoyl CoA + H+ + NADPH ⇌ 3 Hydroxy 4Z decenoyl CoA + NADP+ in the cytosol. 3R  3 Hydroxyacyl CoANADP oxidoreductase, no gene assigned.
- 3 Hydroxy 4Z decenoyl CoA ⇌ 2 trans 4 cis decadienoyl CoA + H2O in the cytosol. 3 hydroxyacyl Coa dehydratase   R  3 hydroxy  4Z  decenyl CoA, no gene assigned.
- 3 Hydroxy 4Z decenoyl CoA + H2O → 3 Hydroxy 4Z decenic acid + CoA + H+ in the cytosol. R hydroxy phenyl acyl CoA thioesterase  C101, encoded by k141_71_48.
- 3 Hydroxy 4Z decenic acid + ATP + CoA → 3 Hydroxy 4Z decenoyl CoA + AMP + Diphosphate in the cytosol. R 3 Hydroxyacid Acyl CoA Synthetase  C101, no gene assigned.
- 3 oxo 5Z tetradecenyl CoA + H+ + NADPH ⇌ 3 hydroxy 5Z tetradecenyl CoA + NADP+ in the cytosol. R  Hydroxyacyl CoANADP oxidoreductase, no gene assigned.
- 3 hydroxy 5Z tetradecenyl CoA ⇌ H2O + Trans cis tetradeca 2 5 dienoyl CoA in the cytosol. 3 hydroxyacyl Coa dehydratase   3R  3 hydroxy  5Z  tetradecenyl CoA, no gene assigned.
- 3 hydroxy 5Z tetradecenyl CoA + H2O → 3 hydroxy 5Z tetradecenic acid + CoA + H+ in the cytosol. R hydroxy acyl CoA thioesterase  C141, encoded by k141_71_48.
- 3 hydroxy 5Z tetradecenic acid + ATP + CoA → 3 hydroxy 5Z tetradecenyl CoA + AMP + Diphosphate in the cytosol. R 3 Hydroxyacid Acyl CoA Synthetase  C141, no gene assigned.
- 3 oxoheptanoyl CoA + H+ + NADPH ⇌ 3 Hydroxyheptanoyl CoA + NADP+ in the cytosol. 3R  3 Hydroxyacyl CoANADP oxidoreductase, no gene assigned.
- 3 Hydroxyheptanoyl CoA ⇌ H2O + Hep 2 enoyl CoA in the cytosol. 3 hydroxyacyl Coa dehydratase   3R  3 hydroxyheptanoyl CoA, no gene assigned.
- 3 Hydroxyheptanoyl CoA + H2O → 3 hydroxyheptanoic acid + CoA + H+ in the cytosol. R hydroxy acyl CoA thioesterase  C70, encoded by k141_71_48.
- 3 hydroxyheptanoic acid + ATP + CoA → 3 Hydroxyheptanoyl CoA + AMP + Diphosphate in the cytosol. R 3 Hydroxyacid Acyl CoA Synthetase  C70, no gene assigned.
- 3 Oxononanoyl CoA + H+ + NADPH ⇌ 3 Hydroxynonanoyl CoA + NADP+ in the cytosol. 3R  3 Hydroxyacyl CoANADP oxidoreductase, no gene assigned.
- 3 Hydroxynonanoyl CoA ⇌ H2O + Nona 2 enoyl CoA in the cytosol. 3 hydroxyacyl Coa dehydratase   3R  3 hydroxynonanoyl CoA, no gene assigned.
- 3 Hydroxynonanoyl CoA + H2O → 3 hydroxynonanoic acid + CoA + H+ in the cytosol. R hydroxy acyl CoA thioesterase  C90, encoded by k141_71_48.
- 3 hydroxynonanoic acid + ATP + CoA → 3 Hydroxynonanoyl CoA + AMP + Diphosphate in the cytosol. R 3 Hydroxyacid Acyl CoA Synthetase  C90, no gene assigned.
- 3 Oxophenyldecanoyl CoA + H+ + NADPH ⇌ 3 Hydroxyphenyldecanoyl CoA + NADP+ in the cytosol. R  Hydroxyacyl CoANADP oxidoreductase, no gene assigned.
- 3 Hydroxyphenyldecanoyl CoA ⇌ H2O + Phenyl deca 2 enoyl CoA in the cytosol. 3 hydroxyacyl Coa dehydratase   3R  3 hydroxyphenyldecanoyl CoA, no gene assigned.
- 3 Hydroxyphenyldecanoyl CoA + H2O → 3 Hydroxy 10 phenyldecanoic acid + CoA + H+ in the cytosol. R hydroxy phenyl acyl CoA thioesterase  Phenyl C100, encoded by k141_71_48.
- 3 Hydroxy 10 phenyldecanoic acid + ATP + CoA → 3 Hydroxyphenyldecanoyl CoA + AMP + Diphosphate in the cytosol. R 3 Hydroxyacid Acyl CoA Synthetase  Phenyl C100, no gene assigned.
- 3 Oxophenylbutanoyl CoA + H+ + NADPH ⇌ 3 Hydroxyphenylbutanoyl CoA + NADP+ in the cytosol. R  Hydroxyacyl CoANADP oxidoreductase, no gene assigned.
- 3 Hydroxyphenylbutanoyl CoA ⇌ H2O + 4 Phenyl but 2 enoyl CoA in the cytosol. 3 hydroxyacyl Coa dehydratase   3R  3 hydroxyphenylbutanoyl CoA, no gene assigned.
- 3 Hydroxyphenylbutanoyl CoA + H2O → 3 Hydroxyphenylbutanoic acid + CoA + H+ in the cytosol. R hydroxy phenyl acyl CoA thioesterase  Phenyl C40, encoded by k141_71_48.
- 3 Hydroxyphenylbutanoic acid + ATP + CoA → 3 Hydroxyphenylbutanoyl CoA + AMP + Diphosphate in the cytosol. R 3 Hydroxyacid Acyl CoA Synthetase  Phenyl C40, no gene assigned.
- 3 Oxophenylpentanoyl CoA + H+ + NADPH ⇌ 3 Hydroxyphenylpentanoyl CoA + NADP+ in the cytosol. R  Hydroxyacyl CoANADP oxidoreductase, no gene assigned.
- 3 Hydroxyphenylpentanoyl CoA ⇌ H2O + Phenyl pent 2 enoyl CoA in the cytosol. 3 hydroxyacyl Coa dehydratase   3R  3 hydroxyphenylpentanoyl CoA, no gene assigned.
- 3 Hydroxyphenylpentanoyl CoA + H2O → 3 Hydroxy 5 phenylpentanoic acic + CoA + H+ in the cytosol. R hydroxy phenyl acyl CoA thioesterase  Phenyl C50, encoded by k141_71_48.
- 3 Hydroxy 5 phenylpentanoic acic + ATP + CoA → 3 Hydroxyphenylpentanoyl CoA + AMP + Diphosphate in the cytosol. R 3 Hydroxyacid Acyl CoA Synthetase  Phenyl C50, no gene assigned.
- 3 Oxophenylhexanoyl CoA + H+ + NADPH ⇌ 3 Hydroxyphenylhexanoyl CoA + NADP+ in the cytosol. R  Hydroxyacyl CoANADP oxidoreductase, no gene assigned.
- 3 Hydroxyphenylhexanoyl CoA ⇌ H2O + Phenyl hexa 2 enoyl CoA in the cytosol. 3 hydroxyacyl Coa dehydratase   3R  3 hydroxyphenylhexanoyl CoA, no gene assigned.
- 3 Hydroxyphenylhexanoyl CoA + H2O → 3 Hydroxy 6 phenylhexanoic acid + CoA + H+ in the cytosol. R hydroxy phenyl acyl CoA thioesterase  Phenyl C60, encoded by k141_71_48.
- 3 Hydroxy 6 phenylhexanoic acid + ATP + CoA → 3 Hydroxyphenylhexanoyl CoA + AMP + Diphosphate in the cytosol. R 3 Hydroxyacid Acyl CoA Synthetase  Phenyl C60, no gene assigned.
- 3 Oxophenylheptanoyl CoA + H+ + NADPH ⇌ 3 Hydroxyphenylheptanoyl CoA + NADP+ in the cytosol. R  Hydroxyacyl CoANADP oxidoreductase, no gene assigned.
- 3 Hydroxyphenylheptanoyl CoA ⇌ H2O + Phenyl hepta 2 enoyl CoA in the cytosol. 3 hydroxyacyl Coa dehydratase   3R  3 hydroxyphenylheptanoyl CoA, no gene assigned.
- 3 Hydroxyphenylheptanoyl CoA + H2O → 3 Hydroxy 7 phenylheptanoic acid + CoA + H+ in the cytosol. R hydroxy phenyl acyl CoA thioesterase  Phenyl C70, encoded by k141_71_48.
- 3 Hydroxy 7 phenylheptanoic acid + ATP + CoA → 3 Hydroxyphenylheptanoyl CoA + AMP + Diphosphate in the cytosol. R 3 Hydroxyacid Acyl CoA Synthetase  Phenyl C70, no gene assigned.
- 3 Oxophenyloctanoyl CoA + H+ + NADPH ⇌ 3 Hydroxyphenyloctanoyl CoA + NADP+ in the cytosol. R  Hydroxyacyl CoANADP oxidoreductase, no gene assigned.
- 3 Hydroxyphenyloctanoyl CoA ⇌ H2O + Phenyl octa 2 enoyl CoA in the cytosol. 3 hydroxyacyl Coa dehydratase   3R  3 hydroxyphenyloctanoyl CoA, no gene assigned.
- 3 Hydroxyphenyloctanoyl CoA + H2O → 3 Hydroxy 8 phenyloctanoic acid + CoA + H+ in the cytosol. R hydroxy phenyl acyl CoA thioesterase  Phenyl C80, encoded by k141_71_48.
- 3 Hydroxy 8 phenyloctanoic acid + ATP + CoA → 3 Hydroxyphenyloctanoyl CoA + AMP + Diphosphate in the cytosol. R 3 Hydroxyacid Acyl CoA Synthetase  Phenyl C80, no gene assigned.
- 3 Oxophenylnonanoyl CoA + H+ + NADPH ⇌ 3 Hydroxyphenylnonanoyl CoA + NADP+ in the cytosol. R  Hydroxyacyl CoANADP oxidoreductase, no gene assigned.
- 3 Hydroxyphenylnonanoyl CoA ⇌ H2O + Phenyl nona 2 enoyl CoA in the cytosol. 3 hydroxyacyl Coa dehydratase   3R  3 hydroxyphenylnonanoyl CoA, no gene assigned.
- 3 Hydroxyphenylnonanoyl CoA + H2O → 3 Hydroxy 9 phenylnonanoic acid + CoA + H+ in the cytosol. R hydroxy phenyl acyl CoA thioesterase  Phenyl C90, encoded by k141_71_48.
- 3 Hydroxy 9 phenylnonanoic acid + ATP + CoA → 3 Hydroxyphenylnonanoyl CoA + AMP + Diphosphate in the cytosol. R 3 Hydroxyacid Acyl CoA Synthetase  Phenyl C90, no gene assigned.
- 3 Oxo 6 acetylthiohexanoyl CoA + H+ + NADPH ⇌ 3 Hydroxy 6 acetylthiohexanoyl CoA + NADP+ in the cytosol. R  Hydroxyacyl CoANADP oxidoreductase, no gene assigned.
- 3 Hydroxy 6 acetylthiohexanoyl CoA ⇌ 6 acetylthiohex 2 enoyl CoA + H2O in the cytosol. 3 hydroxyacyl Coa dehydratase   3R  3 hydroxy 6 acetylthiohexanoyl CoA, no gene assigned.
- 3 Hydroxy 6 acetylthiohexanoyl CoA + H2O → 3 Hydroxy 6acetylthiohexanoic acid + CoA + H+ in the cytosol. R hydroxy acetylthio acyl CoA thioesterase  Acetylthio C60, encoded by k141_71_48.
- 3 Hydroxy 6acetylthiohexanoic acid + ATP + CoA → 3 Hydroxy 6 acetylthiohexanoyl CoA + AMP + Diphosphate in the cytosol. R 3 Hydroxyacid Acyl CoA Synthetase  Acetylthio C60, no gene assigned.
- 3 hydroxydecanoic acid + ATP + CoA → (R)-Hydroxydecanoyl-CoA + AMP + Diphosphate in the cytosol. R 3 Hydroxyacid Acyl CoA Synthetase  C100, no gene assigned.
- (R)-Hydroxydecanoyl-CoA + H2O → 3 hydroxydecanoic acid + CoA + H+ in the cytosol. R hydroxy acyl CoA thioesterase  C100, encoded by k141_71_48.
- 3 Hydroxydodecanoic acid + ATP + CoA → (R)-3-Hydroxydodecanoyl-CoA + AMP + Diphosphate in the cytosol. R 3 Hydroxyacid Acyl CoA Synthetase  C120, no gene assigned.
- (R)-3-Hydroxydodecanoyl-CoA + H2O → 3 Hydroxydodecanoic acid + CoA + H+ in the cytosol. R hydroxy acyl CoA thioesterase  C120, encoded by k141_71_48.
- 3 Hydroxydodecanoic 5 en acid + ATP + CoA → (R)-Hydroxydodecanoyl-5-en-CoA + AMP + Diphosphate in the cytosol. R 3 Hydroxyacid Acyl CoA Synthetase  C121, no gene assigned.
- (R)-Hydroxydodecanoyl-5-en-CoA + H2O → 3 Hydroxydodecanoic 5 en acid + CoA + H+ in the cytosol. R hydroxy acyl CoA thioesterase  C121, encoded by k141_71_48.
- 3 Hydroxydodecanoic 6 en acid + ATP + CoA → 3 hydroxy 6Z dodedecenyl CoA + AMP + Diphosphate in the cytosol. R 3 Hydroxyacid Acyl CoA Synthetase  C121d6, no gene assigned.
- 3 hydroxy 6Z dodedecenyl CoA + H2O → 3 Hydroxydodecanoic 6 en acid + CoA + H+ in the cytosol. R hydroxy acyl CoA thioesterase  C121d6, encoded by k141_71_48.
- 3 Hydroxytetradecanoic acid + ATP + CoA → (R)-3-hydroxytetradecanoyl-coa + AMP + Diphosphate in the cytosol. R 3 Hydroxyacid Acyl CoA Synthetase  C140, no gene assigned.
- (R)-3-hydroxytetradecanoyl-coa + H2O → 3 Hydroxytetradecanoic acid + CoA + H+ in the cytosol. R hydroxy acyl CoA thioesterase  C140, encoded by k141_71_48.
- 3 hydroxy cis myristol 7 en + ATP + CoA → (R)-3-hydroxy-cis-myristol-7-eoyl-CoA + AMP + Diphosphate in the cytosol. R 3 Hydroxyacid Acyl CoA Synthetase  C141, no gene assigned.
- (R)-3-hydroxy-cis-myristol-7-eoyl-CoA + H2O → 3 hydroxy cis myristol 7 en + CoA + H+ in the cytosol. R hydroxy acyl CoA thioesterase  C141, encoded by k141_71_48.
- 3 hydroxy 5Z 8Z tetradecedienic acid + ATP + CoA → 3 hydroxy 5Z 8Z tetradecedienyl CoA + AMP + Diphosphate in the cytosol. R 3 Hydroxyacid Acyl CoA Synthetase  C142, no gene assigned.
- 3 hydroxy 5Z 8Z tetradecedienyl CoA ⇌ H2O + Trans cis cis tetradec 2 5 8 trienoyl CoA in the cytosol. 3 hydroxyacyl Coa dehydratase   3R  3 hydroxy 5Z 8Z  tetradecedienyl CoA, no gene assigned.
- 3 hydroxy 5Z 8Z tetradecedienyl CoA + H2O → 3 hydroxy 5Z 8Z tetradecedienic acid + CoA + H+ in the cytosol. R hydroxy acyl CoA thioesterase  C142, encoded by k141_71_48.
- 3 Hydroxyhexadecanoic acid + ATP + CoA → 3 Hydroxyhexadecanoyl CoA + AMP + Diphosphate in the cytosol. R 3 Hydroxyacid Acyl CoA Synthetase  C160, no gene assigned.
- 3 Hydroxyhexadecanoyl CoA + H2O → 3 Hydroxyhexadecanoic acid + CoA + H+ in the cytosol. R hydroxy acyl CoA thioesterase  C160, encoded by k141_71_48.
- 3 Hydroxypentanoic acid + ATP + CoA → 3 Hydroxpypentoyl CoA + AMP + Diphosphate in the cytosol. R 3 Hydroxyacid Acyl CoA Synthetase  C50, no gene assigned.
- 3 Hydroxpypentoyl CoA + H2O → 3 Hydroxypentanoic acid + CoA + H+ in the cytosol. R hydroxy acyl CoA thioesterase  C50, encoded by k141_71_48.
- 3 hydroxyhexanoic acid + ATP + CoA → (R)-Hydroxyhexanoyl-CoA + AMP + Diphosphate in the cytosol. R 3 Hydroxyacid Acyl CoA Synthetase  C60, no gene assigned.
- (R)-Hydroxyhexanoyl-CoA + H2O → 3 hydroxyhexanoic acid + CoA + H+ in the cytosol. R hydroxy acyl CoA thioesterase  C60, encoded by k141_71_48.
- 3 hydroxyoctanoic acid + ATP + CoA → (R)-Hydroxyoctanoyl-CoA + AMP + Diphosphate in the cytosol. R 3 Hydroxyacid Acyl CoA Synthetase  C80, no gene assigned.
- (R)-Hydroxyoctanoyl-CoA + H2O → 3 hydroxyoctanoic acid + CoA + H+ in the cytosol. R hydroxy acyl CoA thioesterase  C80, encoded by k141_71_48.
- 3 Hydroxy 4 acetylthiobutanoic acid + ATP + CoA → 3 Hydroxy 4 acetylthiobutanyl CoA + AMP + Diphosphate in the cytosol. R 3 Hydroxyacid Acyl CoA Synthetase  Acetylthio C40, no gene assigned.
- 3 Hydroxy 4 acetylthiobutanyl CoA + H2O → 3 Hydroxy 4 acetylthiobutanoic acid + CoA + H+ in the cytosol. R hydroxy acetylthio acyl CoA thioesterase  Acetylthio C40, encoded by k141_71_48.